Methylocella (SergioBordel/ModelsMethanotrophs): Folate biosynthesis
Organism: an organism or community that the file does not name
13 reactions and 10 genes.
The model file names no subsystems; reactions are grouped by the subsystem or pathway that their identifiers have in BiGG, VMH, KEGG or MetaCyc, so a group may be only a fragment of its pathway.

1. GTP 8 9 hydrolase, EC 3.5.4.16
   H2O + GTP => Formamidopyrimidine nucleoside triphosphate  (cytosol_0)
   Genes: 6666666_._455589_._peg_._411 or 6666666_._455589_._peg_._4315

2. formamidopyrimidine nucleoside triphosphate amidohydrolase, EC 3.5.4.16
   H2O + Formamidopyrimidine nucleoside triphosphate <=> Formate + H+ + 2,5-Diaminopyrimidine nucleoside triphosphate  (cytosol_0)
   Genes: 6666666_._455589_._peg_._4315 or 6666666_._455589_._peg_._411

3. 2 5 Diaminopyrimidine nucleoside triphosphate mutase, EC 3.5.4.16
   2,5-Diaminopyrimidine nucleoside triphosphate <=> 2,5-Diamino-6-(5'-triphosphoryl-3',4'-trihydroxy-2'-oxopentyl)- amino-4-oxopyrimidine  (cytosol_0)
   Genes: 6666666_._455589_._peg_._411 or 6666666_._455589_._peg_._4315

4. 2 Amino 4 hydroxy 6 erythro 1 2 3 trihydroxypropyl dihydropteridine triphosphate hydrolase, EC 3.5.4.16
   2,5-Diamino-6-(5'-triphosphoryl-3',4'-trihydroxy-2'-oxopentyl)- amino-4-oxopyrimidine => H2O + 7,8-Dihydroneopterin 3'-triphosphate  (cytosol_0)
   Genes: 6666666_._455589_._peg_._4315 or 6666666_._455589_._peg_._411

5. 2 Amino 4 hydroxy 6 erythro 1 2 3 trihydroxypropyl dihydropteridine triphosphate phosphohydrolase alkaline optimum, EC 3.1.3.1
   3 H2O + 7,8-Dihydroneopterin 3'-triphosphate => 3 Phosphate + 3 H+ + Dihydroneopterin  (cytosol_0)
   Genes: 6666666_._455589_._peg_._2668

6. 2 amino 4 hydroxy 6 D erythro 1 2 3 trihydroxypropyl 7 8 dihydropteridine glycolaldehyde lyase, EC 4.1.2.25
   Dihydroneopterin <=> Glycolaldehyde + 6-hydroxymethyl dihydropterin  (cytosol_0)
   Genes: 6666666_._455589_._peg_._2782

7. ATP 2 amino 4 hydroxy 6 hydroxymethyl 7 8 dihydropteridine 6 pyrophosphotransferase, EC 2.7.6.3
   ATP + 6-hydroxymethyl dihydropterin <=> AMP + H+ + 2-Amino-4-hydroxy-6-hydroxymethyl-7-8-dihydropteridinediphosphate  (cytosol_0)

8. 2 amino 4 hydroxy 6 hydroxymethyl 7 8 dihydropteridine diphosphate 4 aminobenzoate 2 amino 4 hydroxydihydropteridine 6 methenyltransferase, EC 2.5.1.15
   ABEE + 2-Amino-4-hydroxy-6-hydroxymethyl-7-8-dihydropteridinediphosphate => PPi + H+ + Dihydropteroate  (cytosol_0)
   Genes: 6666666_._455589_._peg_._1838

9. 2 amino 4 hydroxy 6 hydroxymethyl 7 8 dihydropteridine 4 aminobenzoate 2 amino 4 hydroxydihydropteridine 6 methenyltransferase, EC 2.5.1.15
   ABEE + 6-hydroxymethyl dihydropterin <=> H2O + Dihydropteroate  (cytosol_0)
   Genes: 6666666_._455589_._peg_._1838

10. 7,8-dihydropteroate:L-glutamate ligase (ADP-forming), EC 6.3.2.12, 6.3.2.17
   ATP + L-Glutamate + Dihydropteroate => ADP + Phosphate + H+ + Dihydrofolate  (cytosol_0)
   Genes: 6666666_._455589_._peg_._1632

11. chorismate:L-glutamine aminotransferase, EC 2.6.1.85
   L-Glutamine + Chorismate <=> L-Glutamate + ADC  (cytosol_0)
   Genes: 6666666_._455589_._peg_._2784 or 6666666_._455589_._peg_._2785 or 6666666_._455589_._peg_._578

12. Tetrahydrofolate:L-glutamate gamma-ligase (ADP-forming), EC 6.3.2.17
   ATP + L-Glutamate + Tetrahydrofolate => ADP + Phosphate + H+ + THF-L-glutamate  (cytosol_0)

13. 4-amino-4-deoxychorismate pyruvate-lyase, EC 4.1.3.38
   ADC => Pyruvate + H+ + ABEE  (cytosol_0)
   Genes: 6666666_._455589_._peg_._3438

Genes: 6666666_._455589_._peg_._1838, 6666666_._455589_._peg_._4315, 6666666_._455589_._peg_._411, 6666666_._455589_._peg_._2782, 6666666_._455589_._peg_._1632, 6666666_._455589_._peg_._2668, 6666666_._455589_._peg_._3438, 6666666_._455589_._peg_._2784, 6666666_._455589_._peg_._2785, 6666666_._455589_._peg_._578